Nostoc-punctiforme (paromita98/RECONSTRUCTION-OF-GENOME-SCALE-METABOLIC-MODEL): tetracenomycin C biosynthesis
Organism: Nostoc punctiforme
3 reactions and 2 genes.

1. malonyl-CoA carboxy-lyase (acetyl-CoA-forming) (rxn00174_c0), EC 4.1.1.9
   H+ + Malonyl-CoA => CO2 + Acetyl-CoA  (cytosol)
   Genes: NC_010628_1_2515311_2514097 or NC_010628_1_5668085_5666871
   KEGG R00233; MetaNetX MNXR101412

2. Methylmalonyl-CoA carboxy-lyase (rxn03674_c0), EC 4.1.1.9
   Methylmalonyl-CoA => CO2 + Propionyl-CoA  (cytosol)
   Genes: NC_010628_1_2515311_2514097 or NC_010628_1_5668085_5666871
   KEGG R05373; MetaNetX MNXR109524

3. methylmalonyl-CoA carboxy-lyase (rxn15539_c0), EC 4.1.1.9
   H+ + L-methylmalonyl-CoA => CO2 + Propionyl-CoA  (cytosol)
   Genes: NC_010628_1_2515311_2514097 or NC_010628_1_5668085_5666871

Genes: NC_010628_1_2515311_2514097, NC_010628_1_5668085_5666871